One subsystem of AGORA2 Escherichia coli KTE80, a genome-scale metabolic model of Escherichia coli KTE80, version 2.01: 19 reactions and 25 genes.

1. 5aizc decarboxylase, EC 4.1.1.21
   5-amino-1-(5-phospho-D-ribosyl)imidazole-4-carboxylate + H+ -> 5-amino-1-(5-phospho-D-ribosyl)imidazole + CO2  (cytosol)
   Genes: (A1UW_RS04280 and A1UW_RS04285) or A1UW_RS04285 or A1UW_RS04280

2. 5-Hydroxyisourate amidohydrolase
   5-Hydroxyisourate + H2O <-> 5-Hydroxy-2-oxo-4-ureido-2,5-dihydro-1H-imidazole-5-carboxylate + H+  (cytosol)
   Genes: A1UW_RS01470 or WP_000126528.1

3. Adenosine Deaminase, EC 3.5.4.4
   Adenosine + H2O + H+ -> Inosine + Ammonium  (cytosol)
   Genes: A1UW_RS22340 or WP_000567490.1

4. Purine-Nucleoside Phosphorylase (Inosine), EC 2.4.2.1, 2.4.2.15
   Inosine + phosphate <-> Hypoxanthine + alpha-D-Ribose 1-phosphate  (cytosol)
   Genes: A1UW_RS06965 or WP_000224877.1

5. Purine-Nucleoside Phosphorylase (Deoxyinosine), EC 2.4.2.1, 2.4.2.4
   Deoxyinosine + phosphate <-> 2-Deoxy-D-ribose 1-phosphate + Hypoxanthine  (cytosol)
   Genes: A1UW_RS06965 or WP_000224877.1

6. Purine-Nucleoside Phosphorylase (Deoxyadenosine), EC 2.4.2.1
   2-deoxyadenosine + phosphate <-> 2-Deoxy-D-ribose 1-phosphate + Adenine  (cytosol)
   Genes: A1UW_RS06965 or WP_000224877.1

7. Purine-Nucleoside Phosphorylase (Deoxyguanosine), EC 2.4.2.1, 2.4.2.4
   Deoxyguanosine + phosphate <-> 2-Deoxy-D-ribose 1-phosphate + Guanine  (cytosol)
   Genes: A1UW_RS06965 or WP_000224877.1

8. Guanine Deaminase, EC 3.5.4.3
   Guanine + H2O + H+ -> Ammonium + Xanthine  (cytosol)
   Genes: (A1UW_RS15945 or WP_001377034.1) or (WP_000567490.1 or A1UW_RS22340)

9. Xanthine phosphoribosyltransferase, reversible, EC 2.4.2.22, 2.4.2.8
   Diphosphate + Xanthosine 5-phosphate <-> 5-Phospho-alpha-D-ribose 1-diphosphate + Xanthine  (cytosol)
   Genes: A1UW_RS06255 or A1UW_RS05725 or WP_001291990.1

10. Xanthine:NAD+ Oxidoreductase, EC 1.17.1.4
   H2O + NAD+ + Xanthine -> H+ + NADH + Urate  (cytosol)
   Genes: A1UW_RS05785 or (A1UW_RS16025 and A1UW_RS16020 and A1UW_RS16030)

11. Purine-Nucleoside Phosphorylase (Guanosine), EC 2.4.2.1, 2.4.2.15
   Guanosine + phosphate <-> Guanine + alpha-D-Ribose 1-phosphate  (cytosol)
   Genes: A1UW_RS06965 or WP_000224877.1

12. Purine nucleoside:orthophosphate ribosyltransferase
   Nebularine + phosphate <-> Purine + alpha-D-Ribose 1-phosphate  (cytosol)
   Genes: WP_000224877.1

13. adenosine hydrolase, EC 3.2.2.8
   Adenosine + H2O -> Adenine + D-ribose  (cytosol)
   Genes: A1UW_RS06710 or A1UW_RS19420

14. allantoinase, EC 3.5.2.5
   Allantoin + H2O -> allantoate + H+  (cytosol)
   Genes: A1UW_RS04345

15. allantoate amidinohydrolase decarboxylating, EC 3.5.3.9
   allantoate + H2O + 2 H+ -> CO2 + Ammonium + Ureidoglycine  (cytosol)
   Genes: WP_001565238.1

16. Ureidoglycine aminohydrolase, EC 3.5.3.26
   H2O + Ureidoglycine <-> Ammonium + (-)-Ureidoglycolate  (cytosol)
   Genes: WP_001565238.1

17. ureidoglycolate dehydrogenase, EC 1.1.1.154
   NAD+ + (-)-Ureidoglycolate -> H+ + NADH + Oxalureate  (cytosol)
   Genes: (A1UW_RS04310 or WP_000703947.1) or (WP_000703947.1 or A1UW_RS04310)

18. (S)-urdglyc[c]:nad[c]P+ oxidoreductase, EC 1.1.1.154
   NADP+ + (-)-Ureidoglycolate <-> H+ + NADPH + Oxalureate  (cytosol)
   Genes: (A1UW_RS04310 or WP_000703947.1) or (WP_000703947.1 or A1UW_RS04310)

19. 5-Nucleotidase (IMP), EC 3.1.3.5, 3.1.3.99
   H2O + IMP -> Inosine + phosphate  (cytosol)
   Genes: A1UW_RS09815 or A1UW_RS04505

Genes: A1UW_RS04280, A1UW_RS04285, A1UW_RS01470, WP_000126528.1, A1UW_RS22340, WP_000567490.1, A1UW_RS06710, A1UW_RS19420, WP_001565238.1, A1UW_RS04345, A1UW_RS15945, WP_001377034.1, A1UW_RS09815, A1UW_RS04505, WP_000224877.1, A1UW_RS06965, A1UW_RS04310, WP_000703947.1, A1UW_RS06255, A1UW_RS05725, WP_001291990.1, A1UW_RS05785, A1UW_RS16025, A1UW_RS16020, A1UW_RS16030

Subsystem: Purine catabolism